Purine catabolism in Bifidobacterium breve MCC 0121
Subsystem of AGORA2 Bifidobacterium breve MCC 0121, a genome-scale metabolic model of Bifidobacterium breve MCC 0121, version 2.01. It holds 4 reactions and 7 genes.

1. 5aizc decarboxylase, EC 4.1.1.21
   5-amino-1-(5-phospho-D-ribosyl)imidazole-4-carboxylate + H+ -> 5-amino-1-(5-phospho-D-ribosyl)imidazole + CO2  (cytosol)
   Genes: (BBM0121_RS07920 and BBM0121_RS07925) or BBM0121_RS07920 or BBM0121_RS07925

2. adenosine hydrolase, EC 3.2.2.8
   Adenosine + H2O -> Adenine + D-ribose  (cytosol)
   Genes: BBM0121_RS10300 or BBM0121_RS08865

3. 5-Nucleotidase (IMP), EC 3.1.3.5, 3.1.3.99
   H2O + IMP -> Inosine + phosphate  (cytosol)
   Genes: BBM0121_RS08620

4. xanthine phosphoribosyltransferase, EC 2.4.2.22, 2.4.2.8
   5-Phospho-alpha-D-ribose 1-diphosphate + Xanthine -> Diphosphate + Xanthosine 5-phosphate  (cytosol)
   Genes: BBM0121_RS00710 or BBM0121_RS03890

Genes: BBM0121_RS07920, BBM0121_RS07925, BBM0121_RS10300, BBM0121_RS08865, BBM0121_RS08620, BBM0121_RS00710, BBM0121_RS03890